# De Novo Triacylglycerol Biosynthesis TG(20:3(5Z,8Z,11Z)/20:1(11Z)/20:4(5Z,8Z,11Z,14Z)) (SMP0023164, PW024039)

Organism: Homo sapiens
Category: Metabolic

## Description
A triglyceride (TG, triacylglycerol, TAG, or triacylglyceride) is an ester derived from glycerol and three fatty acids. Triglycerides are the main constituents of body fat in humans and other animals, as well as vegetable fat. They are also present in the blood to enable the bidirectional transference of adipose fat and blood glucose from the liver, and are a major component of human skin oils. (Wikipedia) De novo biosynthesis of triglycerides is also known as the phosphatidic acid pathway, and it is mainly associated with the liver and adipose tissue. All membrane-localized enzymes are coloured dark green in the image. First, dihydroxyacetone phosphate (or glycerone phosphate) from glycolysis is used by the cytosolic enzyme glycerol-3-phosphate dehydrogenase [NAD(+)] to synthesize sn-glycerol 3-phosphate. Second, the mitochondrial outer membrane enzyme glycerol-3-phosphate acyltransferase esterifies an acyl-group to the sn-1 position of sn-glycerol 3-phosphate to form 1-acyl-sn-glycerol 3-phosphate (lysophosphatidic acid or LPA). The next three steps are localized to the endoplasmic reticulum membrane. The enzyme 1-acyl-sn-glycerol-3-phosphate acyltransferase converts LPA into phosphatidic acid (1,2-diacyl-sn-glycerol 3-phosphate) by esterifying an acyl-group to the sn-2 position of the glycerol backbone. Next, magnesium-dependent phosphatidate phosphatase catalyzes the conversion of phosphatidic acid into diacylglycerol. Last, the enzyme diacylglycerol O-acyltransferase synthesizes triacylglycerol from diacylglycerol and a fatty acyl-CoA.

## Proteins
Glycerol-3-phosphate acyltransferase 1, mitochondrial (GPAM, Q9HCL2); Glycerol-3-phosphate dehydrogenase [NAD(+)], cytoplasmic (GPD1, P21695); 1-acyl-sn-glycerol-3-phosphate acyltransferase alpha (AGPAT1, Q99943); Diacylglycerol O-acyltransferase 1 (DGAT1, O75907); Phosphatidate phosphatase LPIN1 (LPIN1, Q14693)

## Metabolites
Arachidonyl-CoA; Coenzyme A; DG(20:3(5Z,8Z,11Z)/20:1(11Z)/0:0); Dihydroxyacetone phosphate; Glycerol 3-phosphate; Gondoyl-CoA; Hydrogen Ion; LPA(20:3(5Z,8Z,11Z)/0:0); Meadoyl-CoA; NAD; NADH; PA(20:3(5Z,8Z,11Z)/20:1(11Z)); Phosphate; TG(20:3(5Z,8Z,11Z)/20:1(11Z)/20:4(5Z,8Z,11Z,14Z)); Water

## Steps
1. NADH + Dihydroxyacetone phosphate + Hydrogen Ion => NAD + Glycerol 3-phosphate; catalysed by Glycerol-3-phosphate dehydrogenase [NAD(+)], cytoplasmic (GPD1)
2. Meadoyl-CoA + Glycerol 3-phosphate => Coenzyme A + LPA(20:3(5Z,8Z,11Z)/0:0); catalysed by Glycerol-3-phosphate acyltransferase 1, mitochondrial (GPAM)
3. Gondoyl-CoA + LPA(20:3(5Z,8Z,11Z)/0:0) => Coenzyme A + PA(20:3(5Z,8Z,11Z)/20:1(11Z)); catalysed by 1-acyl-sn-glycerol-3-phosphate acyltransferase alpha (AGPAT1)
4. PA(20:3(5Z,8Z,11Z)/20:1(11Z)) + Water => DG(20:3(5Z,8Z,11Z)/20:1(11Z)/0:0) + Phosphate; catalysed by Phosphatidate phosphatase LPIN1 (LPIN1)
5. Arachidonyl-CoA + DG(20:3(5Z,8Z,11Z)/20:1(11Z)/0:0) => TG(20:3(5Z,8Z,11Z)/20:1(11Z)/20:4(5Z,8Z,11Z,14Z)) + Coenzyme A; catalysed by Diacylglycerol O-acyltransferase 1 (DGAT1)

## Linked pathways
Glycolysis via Dihydroxyacetone phosphate

## References
PMID 18238778, PMID 21873652, PMID 16214399, PMID 8944226, PMID 24549054, PMID 7772607, PMID 14702039, PMID 17974005